One subsystem of SRR9206320.asm1 (Gibbons-Lab/2021_microbiome_course_data), a genome-scale metabolic model of an organism or community that the file does not name: 3 reactions and 3 genes.
The model file names no subsystems; reactions are grouped by the subsystem or pathway that their identifiers have in BiGG, VMH, KEGG or MetaCyc, so a group may be only a fragment of its pathway.

- Geranylgeranyl diphosphate + Isopentenyl diphosphate => All trans Pentaprenyl diphosphate + Diphosphate in the cytosol. Geranylgeranyltranstransferase (EC 2.5.1.81), encoded by k141_40_113 or k141_93_39.
- Isopentenyl diphosphate + All trans Pentaprenyl diphosphate => All trans Hexaprenyl diphosphate + Diphosphate in the cytosol. Trans pentaprenyltranstransferase (EC 2.5.1.-), encoded by k141_40_113.
- 2-C-methyl-D-erythritol 2,4-cyclodiphosphate + NADPH => 1-hydroxy-2-methyl-2-(E)-butenyl 4-diphosphate + H2O + NADP+ in the cytosol. 2C-methyl-D-erythritol 2,4 cyclodiphosphate dehydratase, encoded by k141_134_7.

Genes: k141_40_113, k141_93_39, k141_134_7

Subsystem: Terpenoid backbone biosynthesis